EColiCore2 (ECC2) (marco-corrao/iCH360_paper): Threonine and Lysine Metabolism
Organism: an organism or community that the file does not name
12 reactions.
The model file names no subsystems; reactions are grouped by the subsystem or pathway that their identifiers have in BiGG, VMH, KEGG or MetaCyc, so a group may be only a fragment of its pathway.

reaction | equation | compartment | EC | gene rule | PMID
Aspartate kinase | L-Aspartate + ATP <-> 4-Phospho-L-aspartate + ADP | cytosol | 2.7.2.4 | - | -
Aspartate-semialdehyde dehydrogenase | L-Aspartate4-semialdehyde + Nicotinamideadeninedinucleotidephosphate + Phosphate <-> 4-Phospho-L-aspartate + H+ + Nicotinamideadeninedinucleotidephosphate-reduced | cytosol | 1.2.1.11 | - | -
Dihydrodipicolinate reductase (NADPH) | 2,3-Dihydrodipicolinate + H+ + Nicotinamideadeninedinucleotidephosphate-reduced -> Nicotinamideadeninedinucleotidephosphate + 2,3,4,5-Tetrahydrodipicolinate | cytosol | 1.3.1.26 | - | -
Homoserine dehydrogenase (NADPH) | L-Homoserine + Nicotinamideadeninedinucleotidephosphate <-> L-Aspartate4-semialdehyde + H+ + Nicotinamideadeninedinucleotidephosphate-reduced | cytosol | 1.1.1.3 | - | -
Dihydrodipicolinate synthase | L-Aspartate4-semialdehyde + Pyruvate -> 2,3-Dihydrodipicolinate + H+ + 2 H2O | cytosol | - | - | -
Tetrahydrodipicolinate succinylase | H2O + Succinyl-CoA + 2,3,4,5-Tetrahydrodipicolinate -> CoenzymeA + N-Succinyl-2-L-amino-6-oxoheptanedioate | cytosol | 2.3.1.117 | - | -
Succinyldiaminopimelate transaminase | 2-Oxoglutarate + N-Succinyl-LL-2,6-diaminoheptanedioate <-> L-Glutamate + N-Succinyl-2-L-amino-6-oxoheptanedioate | cytosol | 2.6.1.17 | - | -
Homoserine kinase | ATP + L-Homoserine -> ADP + H+ + O-Phospho-L-homoserine | cytosol | 2.7.1.39 | - | -
Threonine synthase | H2O + O-Phospho-L-homoserine -> Phosphate + L-Threonine | cytosol | 4.2.3.1 | - | -
Succinyl-diaminopimelate desuccinylase | H2O + N-Succinyl-LL-2,6-diaminoheptanedioate -> LL-2,6-Diaminoheptanedioate + Succinate | cytosol | 3.5.1.18 | - | -
Diaminopimelate epimerase | LL-2,6-Diaminoheptanedioate <-> meso-2,6-Diaminoheptanedioate | cytosol | 5.1.1.7 | - | -
Diaminopimelate decarboxylase | meso-2,6-Diaminoheptanedioate + H+ -> CO2 + L-Lysine | cytosol | 4.1.1.20 | - | -